# De Novo Triacylglycerol Biosynthesis TG(18:2(9Z,12Z)/18:2(9Z,12Z)/22:1(13Z)) (SMP0066639, PW067649)

Organism: Mus musculus
Category: Metabolite Pathway / Metabolic

## Summary
A triglyceride (TG, triacylglycerol, TAG, or triacylglyceride) is an ester derived from glycerol and three fatty acids. Triglycerides are the main constituents of body fat in humans and other animals, as well as vegetable fat. They are also present in the blood to enable the bidirectional transference of adipose fat and blood glucose from the liver, and are a major component of human skin oils (Wikipedia). De novo biosynthesis of triglycerides is also known as the phosphatidic acid pathway, and it is mainly associated with the liver and adipose tissue. All membrane-localized enzymes are coloured dark green in the image. First, dihydroxyacetone phosphate (or glycerone phosphate) from glycolysis is used by the cytosolic enzyme glycerol-3-phosphate dehydrogenase [NAD(+)] to synthesize sn-glycerol 3-phosphate. Second, the mitochondrial outer membrane enzyme glycerol-3-phosphate acyltransferase esterifies an acyl-group to the sn-1 position of sn-glycerol 3-phosphate to form 1-acyl-sn-glycerol 3-phosphate (lysophosphatidic acid or LPA). The next three steps are localized to the endoplasmic reticulum membrane. The enzyme 1-acyl-sn-glycerol-3-phosphate acyltransferase converts LPA into phosphatidic acid (1,2-diacyl-sn-glycerol 3-phosphate) by esterifying an acyl-group to the sn-2 position of the glycerol backbone. Next, magnesium-dependent phosphatidate phosphatase catalyzes the conversion of phosphatidic acid into diacylglycerol. Last, the enzyme diacylglycerol O-acyltransferase synthesizes triacylglycerol from diacylglycerol and a fatty acyl-CoA.

## Proteins
Diacylglycerol O-acyltransferase 1 (Dgat1, Q9Z2A7); Glycerol-3-phosphate acyltransferase 1, mitochondrial (Gpam, Q61586); Phosphatidate phosphatase LPIN1 (Lpin1, Q91ZP3); 1-acyl-sn-glycerol-3-phosphate acyltransferase beta (Agpat2, Q8K3K7); Glycerol-3-phosphate dehydrogenase [NAD(+)], cytoplasmic (Gpd1, P13707)

## Metabolites
Coenzyme A; DG(18:2(9Z,12Z)/18:2(9Z,12Z)/0:0); Dihydroxyacetone phosphate; Erucoyl-CoA; Glycerol 3-phosphate; Hydrogen Ion; LPA(18:2(9Z,12Z)/0:0); Linoleoyl-CoA; NAD; NADH; PA(18:2(9Z,12Z)/18:2(9Z,12Z)); Phosphate; TG(18:2(9Z,12Z)/18:2(9Z,12Z)/22:1(13Z)); Water

## Reactions
1. NADH + Dihydroxyacetone phosphate + Hydrogen Ion => NAD + Glycerol 3-phosphate; catalysed by Glycerol-3-phosphate dehydrogenase [NAD(+)], cytoplasmic (Gpd1)
2. Linoleoyl-CoA + Glycerol 3-phosphate => Coenzyme A + LPA(18:2(9Z,12Z)/0:0); catalysed by Glycerol-3-phosphate acyltransferase 1, mitochondrial (Gpam)
3. Transport: LPA(18:2(9Z,12Z)/0:0) [Mitochondrial Outer Membrane] => LPA(18:2(9Z,12Z)/0:0) [Endoplasmic Reticulum Membrane]
4. Linoleoyl-CoA + LPA(18:2(9Z,12Z)/0:0) => Coenzyme A + PA(18:2(9Z,12Z)/18:2(9Z,12Z)); catalysed by 1-acyl-sn-glycerol-3-phosphate acyltransferase beta (Agpat2)
5. Water + PA(18:2(9Z,12Z)/18:2(9Z,12Z)) => DG(18:2(9Z,12Z)/18:2(9Z,12Z)/0:0) + Phosphate; catalysed by Phosphatidate phosphatase LPIN1 (Lpin1)
6. DG(18:2(9Z,12Z)/18:2(9Z,12Z)/0:0) + Erucoyl-CoA => Coenzyme A + TG(18:2(9Z,12Z)/18:2(9Z,12Z)/22:1(13Z)); catalysed by Diacylglycerol O-acyltransferase 1 (Dgat1)

## Linked pathways
Glycolysis via Dihydroxyacetone phosphate

## References
PMID 8944226, PMID 3027100, PMID 3755721, PMID 3015943, PMID 11792863, PMID 11138012, PMID 16141072